Biosynthesis of secondary metabolites - Hydrogenophaga pseudoflava (part 3 of 3)
KEGG pathway hpse01110
Organism: Hydrogenophaga pseudoflava (Prokaryotes > Bacteria > Betaproteobacteria > Hydrogenophaga)
Projected from a reference pathway through KEGG orthologs, so not all of it need apply to this organism.

Further reactions
* N-Acetyl-L-glutamate 5-semialdehyde <=> N-Acetyl-L-glutamate 5-phosphate. N-Acetyl-L-glutamate 5-semialdehyde + Orthophosphate + NADP+ <=> N-Acetyl-L-glutamate 5-phosphate + NADPH + H+ (R03443, EC 1.2.1.38). Catalysed by N-acetyl-gamma-glutamyl-phosphate reductase: argC (HPF_22840).
* S-Adenosylmethioninamine + Putrescine <=> Spermidine. S-Adenosylmethioninamine + Putrescine <=> 5'-Methylthioadenosine + Spermidine (R01920, EC 2.5.1.16). Catalysed by spermidine synthase: speE (HPF_02755).
* L-Ornithine <=> L-Proline. L-Ornithine <=> L-Proline + Ammonia (R00671, EC 4.3.1.12). Catalysed by ornithine cyclodeaminase: rapL (HPF_05975).
* sn-Glycerol 3-phosphate <=> Glycerone phosphate. sn-Glycerol 3-phosphate + NAD+ <=> Glycerone phosphate + NADH + H+ (R00842, EC 1.1.1.94). Catalysed by glycerol-3-phosphate dehydrogenase (NAD(P)+): gpsA (HPF_04985).
* sn-Glycerol 3-phosphate <=> Glycerone phosphate. sn-Glycerol 3-phosphate + NADP+ <=> Glycerone phosphate + NADPH + H+ (R00844, EC 1.1.1.94). Catalysed by glycerol-3-phosphate dehydrogenase (NAD(P)+): gpsA.
* sn-Glycerol 3-phosphate <=> Glycerone phosphate. sn-Glycerol 3-phosphate + FAD <=> Glycerone phosphate + FADH2 (R00848, EC 1.1.5.3). Catalysed by glycerol-3-phosphate dehydrogenase: glpD (HPF_02985); glycerol-3-phosphate dehydrogenase subunit C: glpC (HPF_04860).
* sn-Glycerol 3-phosphate <=> 1-Acyl-sn-glycerol 3-phosphate. Acyl phosphate + sn-Glycerol 3-phosphate <=> 1-Acyl-sn-glycerol 3-phosphate + Orthophosphate (R12241, EC 2.3.1.275). Catalysed by acyl phosphate:glycerol-3-phosphate acyltransferase: plsY (HPF_07255).
* D-Ribulose 5-phosphate <=> D-Xylulose 5-phosphate (R01529, EC 5.1.3.1). Catalysed by ribulose-phosphate 3-epimerase: rpe1 (HPF_06190), rpe2 (HPF_21630).
* 2-Polyprenyl-6-methoxy-1,4-benzoquinone <=> 2-Polyprenyl-3-methyl-6-methoxy-1,4-benzoquinone. 2-Polyprenyl-6-methoxy-1,4-benzoquinone + S-Adenosyl-L-methionine <=> 2-Polyprenyl-3-methyl-6-methoxy-1,4-benzoquinone + S-Adenosyl-L-homocysteine (R08774). Catalysed by demethylmenaquinone methyltransferase / 2-methoxy-6-polyprenyl-1,4-benzoquinol methylase: ubiE1, ubiE2.
* 2-Polyprenyl-3-methyl-6-methoxy-1,4-benzoquinone <=> 2-Polyprenyl-3-methyl-5-hydroxy-6-methoxy-1,4-benzoquinone. 2-Polyprenyl-3-methyl-6-methoxy-1,4-benzoquinone + Reduced acceptor + Oxygen <=> 2-Polyprenyl-3-methyl-5-hydroxy-6-methoxy-1,4-benzoquinone + Acceptor + H2O (R08775, EC 1.14.13.-). Catalysed by 3-demethoxyubiquinol 3-hydroxylase: coq7.
* D-Fructose 6-phosphate <=> D-Fructose 1,6-bisphosphate. ATP + D-Fructose 6-phosphate <=> ADP + D-Fructose 1,6-bisphosphate (R00756, EC 2.7.1.11). Catalysed by 6-phosphofructokinase 2: pfkB (HPF_22920); ATP-dependent phosphofructokinase / diphosphate-dependent phosphofructokinase: pfp (HPF_04940).
* D-Fructose 1,6-bisphosphate <=> Glycerone phosphate + D-Glyceraldehyde 3-phosphate (R01068, EC 4.1.2.13). Catalysed by fructose-bisphosphate aldolase, class II: fda1 (HPF_06225), fda2 (HPF_22300).
* D-Glyceraldehyde 3-phosphate <=> Glycerone phosphate (R01015, EC 5.3.1.1). Catalysed by triosephosphate isomerase (TIM): tpiA (HPF_07480).
* D-Glyceraldehyde 3-phosphate <=> 3-Phospho-D-glyceroyl phosphate. D-Glyceraldehyde 3-phosphate + Orthophosphate + NAD+ <=> 3-Phospho-D-glyceroyl phosphate + NADH + H+ (R01061, EC 1.2.1.12). Catalysed by glyceraldehyde 3-phosphate dehydrogenase (phosphorylating): gapA1 (HPF_06215), gapA2 (HPF_22895).
* D-Glyceraldehyde 3-phosphate + D-Fructose 6-phosphate <=> D-Erythrose 4-phosphate + D-Xylulose 5-phosphate. D-Fructose 6-phosphate + D-Glyceraldehyde 3-phosphate <=> D-Erythrose 4-phosphate + D-Xylulose 5-phosphate (R01067, EC 2.2.1.1). Catalysed by transketolase: tktA1 (HPF_06205), tktA2 (HPF_22900).
* D-Glyceraldehyde 3-phosphate + Sedoheptulose 7-phosphate <=> D-Xylulose 5-phosphate + D-Ribose 5-phosphate. Sedoheptulose 7-phosphate + D-Glyceraldehyde 3-phosphate <=> D-Ribose 5-phosphate + D-Xylulose 5-phosphate (R01641, EC 2.2.1.1). Catalysed by transketolase: tktA1, tktA2.
* D-Ribose 5-phosphate <=> 5-Phospho-alpha-D-ribose 1-diphosphate. ATP + D-Ribose 5-phosphate <=> AMP + 5-Phospho-alpha-D-ribose 1-diphosphate (R01049, EC 2.7.6.1). Catalysed by ribose-phosphate pyrophosphokinase: prs1 (HPF_06560), prs2 (HPF_14810).
* D-Ribose 5-phosphate <=> D-Ribulose 5-phosphate (R01056, EC 5.3.1.6). Catalysed by ribose 5-phosphate isomerase A: rpiA (HPF_14625).
* D-Glyceraldehyde 3-phosphate + Sedoheptulose 7-phosphate <=> D-Erythrose 4-phosphate + D-Fructose 6-phosphate. Sedoheptulose 7-phosphate + D-Glyceraldehyde 3-phosphate <=> D-Erythrose 4-phosphate + D-Fructose 6-phosphate (R08575, EC 2.2.1.2). Catalysed by transaldolase: tal (HPF_19955).
* D-Fructose 6-phosphate <=> D-Fructose 1,6-bisphosphate. D-Fructose 1,6-bisphosphate + H2O <=> D-Fructose 6-phosphate + Orthophosphate (R00762, EC 3.1.3.11). Catalysed by fructose-1,6-bisphosphatase I / sedoheptulose-1,7-bisphosphatase: fbp1 (HPF_06195); fructose-1,6-bisphosphatase I: fbp2 (HPF_07215).
* D-Fructose 6-phosphate <=> D-Fructose 1,6-bisphosphate. Diphosphate + D-Fructose 6-phosphate <=> Orthophosphate + D-Fructose 1,6-bisphosphate (R00764, EC 2.7.1.90). Catalysed by ATP-dependent phosphofructokinase / diphosphate-dependent phosphofructokinase: pfp.
* L-2-Aminoadipate <=> 2-Oxoadipate. L-2-Aminoadipate + 2-Oxoglutarate <=> 2-Oxoadipate + L-Glutamate (R01939, EC 2.6.1.39). Catalysed by 2-aminoadipate transaminase: lysN1, lysN2.
* 2-Oxoadipate <=> Glutaryl-CoA. 2-Oxoadipate + CoA + NAD+ <=> Glutaryl-CoA + CO2 + NADH + H+ (R01933, EC 1.2.1.-). Catalysed by dihydrolipoyl dehydrogenase: lpdA, lpd; 2-oxoglutarate dehydrogenase E2 component (dihydrolipoamide succinyltransferase): sucB.
* Glutaryl-CoA <=> Crotonoyl-CoA. Glutaryl-CoA + Electron-transferring flavoprotein <=> Crotonoyl-CoA + Reduced electron-transferring flavoprotein + CO2 (R02488, EC 1.3.8.6). Catalysed by glutaryl-CoA dehydrogenase: mmgC15 (HPF_18065).
* Indole <=> L-Tryptophan. L-Serine + Indole <=> L-Tryptophan + H2O (R00674, EC 4.2.1.20). Catalysed by tryptophan synthase alpha chain: trpA; tryptophan synthase beta chain: trpB2; tryptophan synthase beta chain: trpB1.
* S-Adenosyl-L-methionine <=> S-Adenosylmethioninamine. S-Adenosyl-L-methionine + H+ <=> S-Adenosylmethioninamine + CO2 (R00178, EC 4.1.1.50). Catalysed by S-adenosylmethionine decarboxylase: speH (HPF_02765).
* L-Arginine <=> Urea + L-Ornithine. L-Arginine + H2O <=> L-Ornithine + Urea (R00551, EC 3.5.3.1). Catalysed by arginase: rocF (HPF_03350).
* Urea <=> Urea-1-carboxylate. ATP + Urea + HCO3- <=> ADP + Orthophosphate + Urea-1-carboxylate (R00774, EC 6.3.4.6). Catalysed by urea/guanidine carboxylase: cfiB (HPF_00280).
* Urea-1-carboxylate <=> CO2. Urea-1-carboxylate + H2O <=> 2 CO2 + 2 Ammonia (R00005, EC 3.5.1.54). Catalysed by allophanate hydrolase: atzF2 (HPF_00275).
* L-Arginine <=> Agmatine. L-Arginine <=> Agmatine + CO2 (R00566, EC 4.1.1.19). Catalysed by arginine decarboxylase: adiA (HPF_11090).
* Agmatine <=> Putrescine. Agmatine + H2O <=> Putrescine + Urea (R01157, EC 3.5.3.11). Catalysed by agmatinase: gbh1 (HPF_00575).
* Propanoyl-CoA <=> (S)-Methylmalonyl-CoA. ATP + Propanoyl-CoA + HCO3- <=> ADP + Orthophosphate + (S)-Methylmalonyl-CoA (R01859, EC 6.4.1.3). Catalysed by propionyl-CoA carboxylase alpha subunit: accA6 (HPF_14730); propionyl-CoA carboxylase beta subunit: accD1 (HPF_14735); acetyl-CoA/propionyl-CoA/long-chain acyl-CoA carboxylase, biotin carboxylase, biotin carboxyl carrier protein: accA5.
* Prephenate <=> 3-(4-Hydroxyphenyl)pyruvate. Prephenate + NAD+ <=> 3-(4-Hydroxyphenyl)pyruvate + CO2 + NADH + H+ (R01728, EC 1.3.1.12). Catalysed by prephenate dehydrogenase: tyrA (HPF_17220).
* Isocitrate <=> Oxalosuccinate. Isocitrate + NADP+ <=> Oxalosuccinate + NADPH + H+ (R01899, EC 1.1.1.42). Catalysed by isocitrate dehydrogenase: icd1 (HPF_13460), icd2 (HPF_13470).
* Oxalosuccinate <=> 2-Oxoglutarate. Oxalosuccinate <=> 2-Oxoglutarate + CO2 (R00268, EC 1.1.1.42). Catalysed by isocitrate dehydrogenase: icd1, icd2.
* (S)-Malate <=> Fumarate. (S)-Malate <=> Fumarate + H2O (R01082, EC 4.2.1.2). Catalysed by fumarate hydratase, class I: fumA (HPF_15025); fumarate hydratase, class II: fumC (HPF_22980).
* D-Glucose 1-phosphate <=> alpha-D-Glucose 6-phosphate (R00959, EC 5.4.2.2). Catalysed by phosphoglucomutase: pgm (HPF_02260).
* alpha-D-Glucose 6-phosphate <=> beta-D-Glucose 6-phosphate (R02739, EC 5.3.1.9). Catalysed by glucose-6-phosphate isomerase: pgi (HPF_08850).
* beta-D-Glucose 6-phosphate <=> D-Glucono-1,5-lactone 6-phosphate. beta-D-Glucose 6-phosphate + NADP+ <=> D-Glucono-1,5-lactone 6-phosphate + NADPH + H+ (R02736, EC 1.1.1.363, 1.1.1.49). Catalysed by glucose-6-phosphate 1-dehydrogenase: zwf (HPF_08870).
* D-Glucono-1,5-lactone 6-phosphate <=> 6-Phospho-D-gluconate. D-Glucono-1,5-lactone 6-phosphate + H2O <=> 6-Phospho-D-gluconate (R02035, EC 3.1.1.31). Catalysed by 6-phosphogluconolactonase: pgl (HPF_08865).
* beta-D-Glucose 6-phosphate <=> D-Glucono-1,5-lactone 6-phosphate. beta-D-Glucose 6-phosphate + NAD+ <=> D-Glucono-1,5-lactone 6-phosphate + NADH + H+ (R10907, EC 1.1.1.363). Catalysed by glucose-6-phosphate 1-dehydrogenase: zwf.
* alpha-D-Glucose 6-phosphate <=> beta-D-Fructose 6-phosphate (R02740, EC 5.3.1.9). Catalysed by glucose-6-phosphate isomerase: pgi.
* alpha-D-Glucose 6-phosphate <=> D-Fructose 6-phosphate (R13199, EC 5.3.1.9). Catalysed by glucose-6-phosphate isomerase: pgi.
* D-Glucose 1-phosphate <=> D-Glucose 6-phosphate (R08639, EC 5.4.2.2). Catalysed by phosphoglucomutase: pgm.
* D-Glucose 6-phosphate <=> D-Glucose. ATP + D-Glucose <=> ADP + D-Glucose 6-phosphate (R00299, EC 2.7.1.2). Catalysed by glucokinase: glk (HPF_20660).
* D-Glucono-1,5-lactone <=> D-Gluconic acid. D-Glucono-1,5-lactone + H2O <=> D-Gluconic acid (R01519, EC 3.1.1.17). Catalysed by gluconolactonase: HPF_08000.
* D-Gluconic acid <=> 6-Phospho-D-gluconate. ATP + D-Gluconic acid <=> ADP + 6-Phospho-D-gluconate (R01737, EC 2.7.1.12). Catalysed by gluconokinase: gntK (HPF_08725).
* D-Glucose 6-phosphate <=> D-Fructose 6-phosphate (R00771, EC 5.3.1.9). Catalysed by glucose-6-phosphate isomerase: pgi.
* 1D-myo-Inositol 3-phosphate <=> myo-Inositol. 1D-myo-Inositol 3-phosphate + H2O <=> myo-Inositol + Orthophosphate (R01187, EC 3.1.3.25). Catalysed by myo-inositol-1(or 4)-monophosphatase: suhB (HPF_18380).
* Starch <=> D-Glucose 1-phosphate. Starch + Orthophosphate <=> Amylose + D-Glucose 1-phosphate (R02111, EC 2.4.1.1). Catalysed by glycogen phosphorylase: malP (HPF_20825); 4-alpha-glucanotransferase: malQ (HPF_20810).
* L-Homoserine <=> O-Succinyl-L-homoserine. Succinyl-CoA + L-Homoserine <=> CoA + O-Succinyl-L-homoserine (R01777, EC 2.3.1.46). Catalysed by homoserine O-acetyltransferase/O-succinyltransferase: metX1 (HPF_16700), metX2 (HPF_23115).
* Succinate <=> Succinyl-CoA. ATP + Succinate + CoA <=> ADP + Orthophosphate + Succinyl-CoA (R00405, EC 6.2.1.5). Catalysed by succinyl-CoA synthetase alpha subunit: sucD3 (HPF_22830); succinyl-CoA synthetase beta subunit: sucC2 (HPF_22835).
* Succinate <=> Fumarate. Quinone + Succinate <=> Hydroquinone + Fumarate (R02164, EC 1.3.5.1). Catalysed by succinate dehydrogenase flavoprotein subunit: sdhA (HPF_06930); succinate dehydrogenase iron-sulfur subunit: sdhB1 (HPF_06925), sdhB2 (HPF_07305); succinate dehydrogenase cytochrome b subunit: sdhC (HPF_06940); succinate dehydrogenase membrane anchor subunit: sdhD (HPF_06935).
* Succinate <=> Succinyl-CoA. Succinyl-CoA + Acetate <=> Acetyl-CoA + Succinate (R10343, EC 2.8.3.18). Catalysed by succinyl-CoA:acetate CoA-transferase: cat1 (HPF_03860).
* L-Threonine <=> Glycine. L-Threonine <=> Glycine + Acetaldehyde (R00751, EC 4.1.2.48). Catalysed by threonine aldolase: ltaE (HPF_21605).
* L-Threonine <=> 2-Oxobutanoate. L-Threonine <=> 2-Oxobutanoate + Ammonia (R00996, EC 4.3.1.19). Catalysed by threonine dehydratase: tdcB1, ilvA, tdcB2.
* beta-Citronellol <=> (R)-(+)-Citronellal. beta-Citronellol + NAD+ <=> (R)-(+)-Citronellal + NADH + H+ (R10125, EC 1.1.1.-). Catalysed by citronellol/citronellal dehydrogenase: fadH1 (HPF_03605), fadH2 (HPF_12870).
* Penicillin <=> 6-Aminopenicillanate. Penicillin + H2O <=> Carboxylate + 6-Aminopenicillanate (R02170, EC 3.5.1.11). Catalysed by penicillin G amidase: quiP (HPF_11255).
* Fe-coproporphyrin III <=> Coproporphyrin III. Fe-coproporphyrin III + 2 H+ <=> Coproporphyrin III + Fe2+ (R11329, EC 4.99.1.9). Catalysed by protoporphyrin/coproporphyrin ferrochelatase: hemH.
* Aminofructose 6-phosphate <=> Iminoerythrose 4-phosphate. Aminofructose 6-phosphate + D-Ribose 5-phosphate <=> Iminoerythrose 4-phosphate + Sedoheptulose 7-phosphate (R06590, EC 2.2.1.1). Catalysed by transketolase: tktA1, tktA2.
* AMP <=> ADP. ATP + AMP <=> 2 ADP (R00127, EC 2.7.4.3). Catalysed by adenylate kinase: adk (HPF_13510).
* IMP <=> 1-(5'-Phosphoribosyl)-5-formamido-4-imidazolecarboxamide. IMP + H2O <=> 1-(5'-Phosphoribosyl)-5-formamido-4-imidazolecarboxamide (R01127, EC 3.5.4.10). Catalysed by phosphoribosylaminoimidazolecarboxamide formyltransferase / IMP cyclohydrolase: purH (HPF_04445).
* IMP <=> Xanthosine 5'-phosphate. IMP + NAD+ + H2O <=> Xanthosine 5'-phosphate + NADH + H+ (R01130, EC 1.1.1.205). Catalysed by IMP dehydrogenase: guaB (HPF_11220).
* Xanthosine 5'-phosphate <=> Xanthosine. Xanthosine 5'-phosphate + H2O <=> Xanthosine + Orthophosphate (R02719, EC 3.1.3.5). Catalysed by 5'-nucleotidase: HPF_20110; 5'/3'-nucleotidase: surE (HPF_09760).
* Xanthosine <=> Xanthine. Xanthosine + Orthophosphate <=> Xanthine + alpha-D-Ribose 1-phosphate (R02297, EC 2.4.2.1). Catalysed by purine/pyrimidine-nucleoside phosphorylase: HPF_07290.
* L-Asparagine <=> L-Aspartate. L-Asparagine + H2O <=> L-Aspartate + Ammonia (R00485, EC 3.5.1.1). Catalysed by L-asparaginase: ansA (HPF_13515).
* Sulfate <=> Adenylyl sulfate. ATP + Sulfate <=> Diphosphate + Adenylyl sulfate (R00529, EC 2.7.7.4). Catalysed by sulfate adenylyltransferase subunit 1: cysN (HPF_13705); sulfate adenylyltransferase subunit 2: cysD (HPF_13700).
* L-Asparagine <=> L-Aspartate. ATP + L-Aspartate + L-Glutamine + H2O <=> AMP + Diphosphate + L-Asparagine + L-Glutamate (R00578, EC 6.3.5.4). Catalysed by asparagine synthase (glutamine-hydrolysing): asnB (HPF_10950).
* Ethanol <=> Acetaldehyde. Ethanol + NAD+ <=> Acetaldehyde + NADH + H+ (R00754, EC 1.1.1.1). Catalysed by S-(hydroxymethyl)glutathione dehydrogenase / alcohol dehydrogenase: flhA1 (HPF_05340).
* 5-Phosphoribosylamine <=> 5-Phospho-alpha-D-ribose 1-diphosphate. 5-Phosphoribosylamine + Diphosphate + L-Glutamate <=> L-Glutamine + 5-Phospho-alpha-D-ribose 1-diphosphate + H2O (R01072, EC 2.4.2.14). Catalysed by amidophosphoribosyltransferase: purF (HPF_18225).
* L-Leucine <=> 4-Methyl-2-oxopentanoate. L-Leucine + 2-Oxoglutarate <=> 4-Methyl-2-oxopentanoate + L-Glutamate (R01090, EC 2.6.1.42). Catalysed by branched-chain amino acid aminotransferase: ilvE.
* Butanoyl-CoA <=> Crotonoyl-CoA. Butanoyl-CoA + FAD <=> FADH2 + Crotonoyl-CoA (R01175, EC 1.3.8.1, 1.3.8.7). Catalysed by butyryl-CoA dehydrogenase: acdA8 (HPF_21120); acyl-CoA dehydrogenase: mmgC2 (HPF_03630), mmgC6 (HPF_12660), acrC2 (HPF_12680), mmgC9 (HPF_12735), acdA3 (HPF_12740), HPF_12765, bbsG1 (HPF_12830), mmgC10 (HPF_12890), HPF_12940, HPF_12980, acrC4 (HPF_13565), bbsG2 (HPF_22460).
* alpha-D-Glucose <=> beta-D-Glucose (R01602, EC 5.1.3.3). Catalysed by aldose 1-epimerase: mro (HPF_05130), galM (HPF_09085), HPF_19950.
* beta-D-Glucose <=> beta-D-Glucose 6-phosphate. ATP + beta-D-Glucose <=> ADP + beta-D-Glucose 6-phosphate (R01600, EC 2.7.1.2). Catalysed by glucokinase: glk.
* Apo-[acyl-carrier protein] <=> Acyl-carrier protein. CoA + Apo-[acyl-carrier protein] <=> Adenosine 3',5'-bisphosphate + Acyl-carrier protein (R01625, EC 2.7.8.7). Catalysed by holo-[acyl-carrier protein] synthase: acpS (HPF_18630).
* alpha-D-Glucose <=> alpha-D-Glucose 6-phosphate. ATP + alpha-D-Glucose <=> ADP + alpha-D-Glucose 6-phosphate (R01786, EC 2.7.1.2). Catalysed by glucokinase: glk.
* (S)-3-Hydroxybutanoyl-CoA <=> Acetoacetyl-CoA. (S)-3-Hydroxybutanoyl-CoA + NAD+ <=> Acetoacetyl-CoA + NADH + H+ (R01975, EC 1.1.1.35). Catalysed by 3-hydroxyacyl-CoA dehydrogenase / enoyl-CoA hydratase / 3-hydroxybutyryl-CoA epimerase: fadJ1 (HPF_10750), fadJ2 (HPF_12720).
* N-Acetylornithine <=> N-Acetyl-L-glutamate 5-semialdehyde. N-Acetylornithine + 2-Oxoglutarate <=> N-Acetyl-L-glutamate 5-semialdehyde + L-Glutamate (R02283, EC 2.6.1.11). Catalysed by acetylornithine/N-succinyldiaminopimelate aminotransferase: argD (HPF_07085).
* Prunasin <=> Mandelonitrile. Prunasin + H2O <=> Mandelonitrile + D-Glucose (R02558, EC 3.2.1.21). Catalysed by beta-glucosidase: bglB.
* Long-chain acyl-CoA <=> Long-chain alcohol. Long-chain acyl-CoA + 2 NADPH + 2 H+ <=> Long-chain alcohol + 2 NADP+ + CoA (R10104, EC 1.2.1.84). Catalysed by alcohol-forming fatty acyl-CoA reductase: acr1 (HPF_03460).
* Long-chain alcohol <=> Wax ester. Long-chain acyl-CoA + Long-chain alcohol <=> CoA + Wax ester (R13459, EC 2.3.1.75). Catalysed by wax synthase / diacylglycerol O-acyltransferase: tgs1, HPF_05545.
* Prunasin <=> Amygdalin. Prunasin + D-Glucose <=> Amygdalin + H2O (R02985, EC 3.2.1.21). Catalysed by beta-glucosidase: bglB.
* (S)-3-Hydroxybutanoyl-CoA <=> Crotonoyl-CoA. (S)-3-Hydroxybutanoyl-CoA <=> Crotonoyl-CoA + H2O (R03026, EC 4.2.1.17). Catalysed by enoyl-CoA hydratase: echA2 (HPF_04285), echA3 (HPF_08100); 3-hydroxyacyl-CoA dehydrogenase / enoyl-CoA hydratase / 3-hydroxybutyryl-CoA epimerase: fadJ1, fadJ2.
* (S)-2-Methylbutanoyl-CoA <=> 2-Methylbut-2-enoyl-CoA. (S)-2-Methylbutanoyl-CoA + Acceptor <=> 2-Methylbut-2-enoyl-CoA + Reduced acceptor (R03172, EC 1.3.8.1, 1.3.8.7). Catalysed by butyryl-CoA dehydrogenase: acdA8; acyl-CoA dehydrogenase: mmgC2, mmgC6, acrC2, mmgC9, acdA3, HPF_12765, bbsG1, mmgC10, HPF_12940, HPF_12980, acrC4, bbsG2.
* 5-Phosphoribosylamine <=> 5'-Phosphoribosylglycinamide. ATP + 5-Phosphoribosylamine + Glycine <=> ADP + Orthophosphate + 5'-Phosphoribosylglycinamide (R04144, EC 6.3.4.13). Catalysed by phosphoribosylamine---glycine ligase: purD (HPF_13430).
* 5'-Phosphoribosylglycinamide <=> 5'-Phosphoribosyl-N-formylglycinamide. 10-Formyltetrahydrofolate + 5'-Phosphoribosylglycinamide <=> Tetrahydrofolate + 5'-Phosphoribosyl-N-formylglycinamide (R04325, EC 2.1.2.2). Catalysed by phosphoribosylglycinamide formyltransferase 1: purN (HPF_19025).
* 5'-Phosphoribosyl-N-formylglycinamide <=> 2-(Formamido)-N1-(5'-phosphoribosyl)acetamidine. ATP + 5'-Phosphoribosyl-N-formylglycinamide + L-Glutamine + H2O <=> ADP + Orthophosphate + 2-(Formamido)-N1-(5'-phosphoribosyl)acetamidine + L-Glutamate (R04463, EC 6.3.5.3). Catalysed by phosphoribosylformylglycinamidine synthase: purL (HPF_12010).
* 2-(Formamido)-N1-(5'-phosphoribosyl)acetamidine <=> Aminoimidazole ribotide. ATP + 2-(Formamido)-N1-(5'-phosphoribosyl)acetamidine <=> ADP + Orthophosphate + Aminoimidazole ribotide (R04208, EC 6.3.3.1). Catalysed by phosphoribosylformylglycinamidine cyclo-ligase: purM (HPF_07140).
* Aminoimidazole ribotide <=> 5-Carboxyamino-1-(5-phospho-D-ribosyl)imidazole. ATP + Aminoimidazole ribotide + HCO3- <=> ADP + Orthophosphate + 5-Carboxyamino-1-(5-phospho-D-ribosyl)imidazole (R07404, EC 6.3.4.18). Catalysed by 5-(carboxyamino)imidazole ribonucleotide synthase: purK (HPF_22260).
* 5-Carboxyamino-1-(5-phospho-D-ribosyl)imidazole <=> 1-(5-Phospho-D-ribosyl)-5-amino-4-imidazolecarboxylate (R07405, EC 5.4.99.18). Catalysed by 5-(carboxyamino)imidazole ribonucleotide mutase: purE (HPF_22265).
* 1-(5-Phospho-D-ribosyl)-5-amino-4-imidazolecarboxylate <=> 1-(5'-Phosphoribosyl)-5-amino-4-(N-succinocarboxamide)-imidazole. ATP + 1-(5-Phospho-D-ribosyl)-5-amino-4-imidazolecarboxylate + L-Aspartate <=> ADP + Orthophosphate + 1-(5'-Phosphoribosyl)-5-amino-4-(N-succinocarboxamide)-imidazole (R04591, EC 6.3.2.6). Catalysed by phosphoribosylaminoimidazole-succinocarboxamide synthase: purC (HPF_22295).
* 1-(5'-Phosphoribosyl)-5-amino-4-(N-succinocarboxamide)-imidazole <=> 1-(5'-Phosphoribosyl)-5-amino-4-imidazolecarboxamide. 1-(5'-Phosphoribosyl)-5-amino-4-(N-succinocarboxamide)-imidazole <=> Fumarate + 1-(5'-Phosphoribosyl)-5-amino-4-imidazolecarboxamide (R04559, EC 4.3.2.2). Catalysed by adenylosuccinate lyase: purB (HPF_22760).
* 1-(5'-Phosphoribosyl)-5-amino-4-imidazolecarboxamide <=> 1-(5'-Phosphoribosyl)-5-formamido-4-imidazolecarboxamide. 10-Formyltetrahydrofolate + 1-(5'-Phosphoribosyl)-5-amino-4-imidazolecarboxamide <=> Tetrahydrofolate + 1-(5'-Phosphoribosyl)-5-formamido-4-imidazolecarboxamide (R04560, EC 2.1.2.3). Catalysed by phosphoribosylaminoimidazolecarboxamide formyltransferase / IMP cyclohydrolase: purH.
* 5'-Phosphoribosylglycinamide <=> 5'-Phosphoribosyl-N-formylglycinamide. Formate + ATP + 5'-Phosphoribosylglycinamide <=> ADP + Orthophosphate + 5'-Phosphoribosyl-N-formylglycinamide (R06974, EC 6.3.1.21). Catalysed by phosphoribosylglycinamide formyltransferase 2: purT (HPF_03280).
* (2S,3S)-3-Hydroxy-2-methylbutanoyl-CoA <=> 2-Methylacetoacetyl-CoA. (2S,3S)-3-Hydroxy-2-methylbutanoyl-CoA + NAD+ <=> 2-Methylacetoacetyl-CoA + NADH + H+ (R04203, EC 1.1.1.35). Catalysed by 3-hydroxyacyl-CoA dehydrogenase / enoyl-CoA hydratase / 3-hydroxybutyryl-CoA epimerase: fadJ1, fadJ2.
* (2S,3S)-3-Hydroxy-2-methylbutanoyl-CoA <=> 2-Methylbut-2-enoyl-CoA. (2S,3S)-3-Hydroxy-2-methylbutanoyl-CoA <=> 2-Methylbut-2-enoyl-CoA + H2O (R04204, EC 4.2.1.17). Catalysed by enoyl-CoA hydratase: echA2, echA3; 3-hydroxyacyl-CoA dehydrogenase / enoyl-CoA hydratase / 3-hydroxybutyryl-CoA epimerase: fadJ1, fadJ2.
* 2-Octaprenyl-6-methoxy-1,4-benzoquinone <=> 2-Octaprenyl-3-methyl-6-methoxy-1,4-benzoquinone. 2-Octaprenyl-6-methoxy-1,4-benzoquinone + S-Adenosyl-L-methionine <=> 2-Octaprenyl-3-methyl-6-methoxy-1,4-benzoquinone + S-Adenosyl-L-homocysteine (R04990). Catalysed by demethylmenaquinone methyltransferase / 2-methoxy-6-polyprenyl-1,4-benzoquinol methylase: ubiE1, ubiE2.
* Ethanol <=> Acetaldehyde. Ethanol + 2 Ferricytochrome c <=> 2 Ferrocytochrome c + Acetaldehyde + 2 H+ (R05198, EC 1.1.2.8). Catalysed by alcohol dehydrogenase (cytochrome c): qbdA (HPF_00420), qedA (HPF_17540).
* 2-Octaprenyl-3-methyl-5-hydroxy-6-methoxy-1,4-benzoquinone <=> Ubiquinone-8. 2-Octaprenyl-3-methyl-5-hydroxy-6-methoxy-1,4-benzoquinone + S-Adenosyl-L-methionine <=> Ubiquinone-8 + S-Adenosyl-L-homocysteine (R05614, EC 2.1.1.64). Catalysed by 2-polyprenyl-6-hydroxyphenyl methylase / 3-demethylubiquinone-9 3-methyltransferase: ubiG2.
* Very-long-chain acyl-CoA <=> Very-long-chain alpha-carboxyacyl-CoA. ATP + Very-long-chain acyl-CoA + HCO3- <=> ADP + Orthophosphate + Very-long-chain alpha-carboxyacyl-CoA (R13256, EC 6.4.1.-). Catalysed by acetyl-CoA/propionyl-CoA/long-chain acyl-CoA carboxylase, biotin carboxylase, biotin carboxyl carrier protein: accA5.
* Dihydro-heme d1 <=> Heme d1. Dihydro-heme d1 + Acceptor <=> Heme d1 + Reduced acceptor (R12698). Catalysed by dihydro-heme d1 dehydrogenase: nirS2 (HPF_07395).
* UDP-glucose <=> D-Glucose 1-phosphate. UTP + D-Glucose 1-phosphate <=> Diphosphate + UDP-glucose (R00289, EC 2.7.7.9). Catalysed by UTP--glucose-1-phosphate uridylyltransferase: gtaB (HPF_18745).
* D-Fructose <=> D-Fructose 6-phosphate. ATP + D-Fructose <=> ADP + D-Fructose 6-phosphate (R00760, EC 2.7.1.4). Catalysed by fructokinase: kdgK (HPF_08875).
* Sucrose <=> D-Fructose. Sucrose + H2O <=> D-Fructose + D-Glucose (R00801, EC 3.2.1.20). Catalysed by alpha-glucosidase: malL (HPF_02265).
* Prephytoene diphosphate <=> all-trans-Phytoene + Diphosphate (R07270, EC 2.5.1.32). Catalysed by 15-cis-phytoene synthase: crtB2.
* Enzyme N6-(dihydrolipoyl)lysine + NAD+ <=> Enzyme N6-(lipoyl)lysine + NADH + H+ (R07618, EC 1.8.1.4). Catalysed by dihydrolipoyl dehydrogenase: lpdA, lpd.

Other genes on the map
* plsX (HPF_18720): Phosphate acyltransferase [K03621; EC 2.3.1.274]
* HPF_22410: SCP-2 sterol transfer family protein [K24843]

Modules complete in this genome
* Valine/isoleucine biosynthesis, pyruvate => valine / 2-oxobutanoate => isoleucine (M00019)
* Cysteine biosynthesis, serine => cysteine (M00021)
* Tryptophan biosynthesis, chorismate => tryptophan (M00023)
* Phenylalanine biosynthesis, chorismate => phenylpyruvate => phenylalanine (M00024)
* Riboflavin biosynthesis, plants and bacteria, GTP => riboflavin/FMN/FAD (M00125)
* Histidine biosynthesis, PRPP => histidine (M00026)
* Glyoxylate cycle (M00012)
* Pantothenate biosynthesis, valine/L-aspartate => pantothenate (M00119)
* Threonine biosynthesis, aspartate => homoserine => threonine (M00018)
* Heme biosynthesis, plants and bacteria, glutamate => heme (M00121)
* Leucine biosynthesis, 2-oxoisovalerate => 2-oxoisocaproate (M00432)
* dTDP-L-Rha biosynthesis, Glc-1P => dTDP-L-Rha (M00793)
* Ubiquinone biosynthesis, O2-independent, prokaryotes, chorismate (+ polyprenyl-PP) => ubiquinol (M00989)

Related pathways
* Glycolysis / Gluconeogenesis; Citrate cycle (TCA cycle); Pentose phosphate pathway; Ascorbate and aldarate metabolism; Cutin, suberine and wax biosynthesis; Mycolic acid biosynthesis; Ubiquinone and other terpenoid-quinone biosynthesis; Arginine biosynthesis; Purine metabolism; Alanine, aspartate and glutamate metabolism; Glycine, serine and threonine metabolism; Monobactam biosynthesis; Cysteine and methionine metabolism; Valine, leucine and isoleucine degradation; Valine, leucine and isoleucine biosynthesis; Lysine biosynthesis; Carbapenem biosynthesis; Histidine metabolism; Tryptophan metabolism; Phenylalanine, tyrosine and tryptophan biosynthesis; Novobiocin biosynthesis; Cyanoamino acid metabolism; Starch and sucrose metabolism; Streptomycin biosynthesis; Polyketide sugar unit biosynthesis; Acarbose and validamycin biosynthesis; Glycerolipid metabolism; Glycerophospholipid metabolism; alpha-Linolenic acid metabolism; Glyoxylate and dicarboxylate metabolism; Butanoate metabolism; Riboflavin metabolism; Pantothenate and CoA biosynthesis; Porphyrin metabolism; Terpenoid backbone biosynthesis; Carotenoid biosynthesis; Biosynthesis of various plant secondary metabolites; Biosynthesis of siderophore group nonribosomal peptides; Biosynthesis of vancomycin group antibiotics
